Heavy Metal Tolerance in an organism or community that the file does not name
Subsystem of SRR9219865.asm1 (Gibbons-Lab/2021_microbiome_course_data), a genome-scale metabolic model of an organism or community that the file does not name. It holds 6 reactions and 3 genes.
The model file names no subsystems; reactions are grouped by the subsystem or pathway that their identifiers have in BiGG, VMH, KEGG or MetaCyc, so a group may be only a fragment of its pathway.

- Arsenite [cytosol] + H+ [periplasm] -> Arsenite [periplasm] + H+ [cytosol]. Arsenite transporter via proton antiport  periplasm, encoded by k141_1116_178.
- Cadmium [cytosol] + H+ [periplasm] -> Cadmium [extracellular space] + H+ [cytosol]. Cadmium  Cd2  transport out via proton antiport  cytosolexternal, encoded by k141_999_7.
- Cadmium [periplasm] + H+ [periplasm] -> Cadmium [extracellular space] + H+ [cytosol]. Cadmium  Cd2  transport out via proton antiport  periplasmexternal, encoded by k141_999_7.
- Copper [cytosol] + H+ [periplasm] + Potassium [periplasm] -> Copper [periplasm] + H+ [cytosol] + Potassium [cytosol]. Copper  Cu2  transport out via proton antiport  periplasm, encoded by k141_1421_131.
- H+ [periplasm] + Zinc [cytosol] -> H+ [cytosol] + Zinc [extracellular space]. Zinc  Zn2  transport out via proton antiport  cytosolexternal, encoded by k141_999_7.
- H+ [periplasm] + Zinc [periplasm] -> H+ [cytosol] + Zinc [extracellular space]. Zinc  Zn2  transport out via proton antiport  periplasmexternal, encoded by k141_999_7.